# Cardiolipin Biosynthesis CL(10:0/i-20:0/25:0/a-25:0) (SMP0605869)

Organism: Rattus norvegicus
Category: Metabolite Pathway / Metabolic
Propagated by homology from SMP0182316

## Summary
Cardiolipin (CL) is an important component of the inner mitochondrial membrane where it constitutes about 20% of the total lipid composition. It is essential for the optimal function of numerous enzymes that are involved in mitochondrial energy metabolism (Wikipedia). Cardiolipin biosynthesis occurs mainly in the mitochondria, but there also exists an alternative synthesis route for CDP-diacylglycerol that takes place in the endoplasmic reticulum. This second route may supplement this pathway. All membrane-localized enzymes are coloured dark green in the image. First, dihydroxyacetone phosphate (or glycerone phosphate) from glycolysis is used by the cytosolic enzyme glycerol-3-phosphate dehydrogenase [NAD(+)] to synthesize sn-glycerol 3-phosphate. Second, the mitochondrial outer membrane enzyme glycerol-3-phosphate acyltransferase esterifies an acyl-group to the sn-1 position of sn-glycerol 3-phosphate to form 1-acyl-sn-glycerol 3-phosphate (lysophosphatidic acid or LPA). Third, the enzyme 1-acyl-sn-glycerol-3-phosphate acyltransferase converts LPA into phosphatidic acid (PA or 1,2-diacyl-sn-glycerol 3-phosphate) by esterifying an acyl-group to the sn-2 position of the glycerol backbone. PA is then transferred to the inner mitochondrial membrane to continue cardiolipin synthesis. Fourth, magnesium-dependent phosphatidate cytidylyltransferase catalyzes the conversion of PA into CDP-diacylglycerol. Fifth, CDP-diacylglycerol--glycerol-3-phosphate 3-phosphatidyltransferase synthesizes phosphatidylglycerophosphate (PGP). Sixth, phosphatidylglycerophosphatase and protein-tyrosine phosphatase dephosphorylates PGP to form phosphatidylglycerol (PG). Last, cardiolipin synthase catalyzes the synthesis of cardiolipin by transferring a phosphatidyl group from a second CDP-diacylglycerol to PG. It requires a divalent metal cation cofactor.

## References
PMID 15057822, PMID 22673903, PMID 15489334, PMID 15632090